RBC-GEM (akey7/blood-storage-in-silico): Omega-3 fatty acid metabolism
Organism: an organism or community that the file does not name
21 reactions and 3 genes.

- 3-oxo-(11Z,14Z,17Z)-eicosatrienoyl-CoA + H+ + Nicotinamide adenine dinucleotide phosphate - reduced -> (3R)-hydroxy-(11Z,14Z,17Z)-eicosatrienoyl-CoA + Nicotinamide adenine dinucleotide phosphate in the cytosol. 3-oxoacyl-CoA reductase (CoA 20:3(11Z,14Z,17Z);O) (EC 1.1.1.330), encoded by DHB12 [HSD17B12].
- (3R)-hydroxy-(11Z,14Z,17Z)-eicosatrienoyl-CoA -> (2E,11Z,14Z,17Z)-eicosatetraenoyl-CoA (CoA 20:4(2E,11Z,14Z,17Z)) + H2O in the cytosol. 3(R)-hydroxyacyl-CoA dehydratase (CoA 20:3(11Z,14Z,17Z);O) (EC 4.2.1.134), encoded by HACD3.
- (2E,11Z,14Z,17Z)-eicosatetraenoyl-CoA (CoA 20:4(2E,11Z,14Z,17Z)) + H+ + Nicotinamide adenine dinucleotide phosphate - reduced -> (11Z,14Z,17Z)-eicosatrienoyl-CoA (CoA 20:3(11Z,14Z,17Z)) + Nicotinamide adenine dinucleotide phosphate in the cytosol. Trans-2,3-enoyl-CoA reductase (CoA 20:4(2E,11Z,14Z,17Z)) (EC 1.3.1.93), encoded by TECR.
- 3-oxo-(8Z,11Z,14Z,17Z)-eicosatetraenoyl-CoA (CoA 20:5(8Z,11Z,14Z,17Z);O) + H+ + Nicotinamide adenine dinucleotide phosphate - reduced -> (3R)-hydroxy-(8Z,11Z,14Z,17Z)-eicosatetraenoyl-CoA (CoA 20:4(8Z,11Z,14Z,17Z);O) + Nicotinamide adenine dinucleotide phosphate in the cytosol. 3-oxoacyl-CoA reductase (CoA 20:4(8Z,11Z,14Z,17Z);O) (EC 1.1.1.330), encoded by DHB12 [HSD17B12].
- (3R)-hydroxy-(8Z,11Z,14Z,17Z)-eicosatetraenoyl-CoA (CoA 20:4(8Z,11Z,14Z,17Z);O) -> (2E,8Z,11Z,14Z,17Z)-eicosapentaenoyl-CoA (CoA 20:5(2E,8Z,11Z,14Z,17Z)) + H2O in the cytosol. 3(R)-hydroxyacyl-CoA dehydratase (CoA 20:4(8Z,11Z,14Z,17Z);O) (EC 4.2.1.134), encoded by HACD3.
- (2E,8Z,11Z,14Z,17Z)-eicosapentaenoyl-CoA (CoA 20:5(2E,8Z,11Z,14Z,17Z)) + H+ + Nicotinamide adenine dinucleotide phosphate - reduced -> (8Z,11Z,14Z,17Z)-eicosatetraenoyl-CoA (CoA 20:4(8Z,11Z,14Z,17Z)) + Nicotinamide adenine dinucleotide phosphate in the cytosol. Trans-2,3-enoyl-CoA reductase (CoA 20:5(2E,8Z,11Z,14Z,17Z)) (EC 1.3.1.93), encoded by TECR.
- 3-oxo-(10Z,13Z,16Z,19Z)-docosatetraenoyl-CoA (CoA 20:5(10Z,13Z,16Z,19Z);O) + H+ + Nicotinamide adenine dinucleotide phosphate - reduced -> (3R)-hydroxy-(10Z,13Z,16Z,19Z)-docosatetraenoyl-CoA (CoA 20:5(10Z,13Z,16Z,19Z);O) + Nicotinamide adenine dinucleotide phosphate in the cytosol. 3-oxoacyl-CoA reductase (CoA 22:4(10Z,13Z,16Z,19Z);O) (EC 1.1.1.330), encoded by DHB12 [HSD17B12].
- (3R)-hydroxy-(10Z,13Z,16Z,19Z)-docosatetraenoyl-CoA (CoA 20:5(10Z,13Z,16Z,19Z);O) -> (2E,10Z,13Z,16Z,19Z)-docosapentaenoyl-CoA (CoA 22:5(2E,10Z,13Z,16Z,19Z)) + H2O in the cytosol. 3(R)-hydroxyacyl-CoA dehydratase (CoA 22:4(10Z,13Z,16Z,19Z);O) (EC 4.2.1.134), encoded by HACD3.
- (2E,10Z,13Z,16Z,19Z)-docosapentaenoyl-CoA (CoA 22:5(2E,10Z,13Z,16Z,19Z)) + H+ + Nicotinamide adenine dinucleotide phosphate - reduced -> (10Z,13Z,16Z,19Z)-docosatetraenoyl-CoA (CoA 22:4(10Z,13Z,16Z,19Z)) + Nicotinamide adenine dinucleotide phosphate in the cytosol. Trans-2,3-enoyl-CoA reductase (CoA 22:5(2E,10Z,13Z,16Z,19Z)) (EC 1.3.1.93), encoded by TECR.
- 3-oxo-(13Z,16Z,19Z)-docosarienoyl-CoA (CoA 22:4(13Z,16Z,19Z);O) + H+ + Nicotinamide adenine dinucleotide phosphate - reduced -> (3R)-hydroxy-(13Z,16Z,19Z)-docosatrienoyl-CoA (CoA 22:3(13Z,16Z,19Z);O) + Nicotinamide adenine dinucleotide phosphate in the cytosol. 3-oxoacyl-CoA reductase (CoA 22:3(13Z,16Z,19Z);O) (EC 1.1.1.330), encoded by DHB12 [HSD17B12].
- (3R)-hydroxy-(13Z,16Z,19Z)-docosatrienoyl-CoA (CoA 22:3(13Z,16Z,19Z);O) -> (2E,13Z,16Z,19Z)-docosatetraenoyl-CoA (CoA 22:4(2E,13Z,16Z,19Z)) + H2O in the cytosol. 3(R)-hydroxyacyl-CoA dehydratase (CoA 22:3(13Z,16Z,19Z);O) (EC 4.2.1.134), encoded by HACD3.
- (2E,13Z,16Z,19Z)-docosatetraenoyl-CoA (CoA 22:4(2E,13Z,16Z,19Z)) + H+ + Nicotinamide adenine dinucleotide phosphate - reduced -> (13Z,16Z,19Z)-docosatrienoyl-CoA (CoA 22:3(13Z,16Z,19Z)) + Nicotinamide adenine dinucleotide phosphate in the cytosol. Trans-2,3-enoyl-CoA reductase (CoA 22:4(2E,13Z,16Z,19Z)) (EC 1.3.1.93), encoded by TECR.
- 3-oxo-(7Z,10Z,13Z,16Z,19Z)docosapentaenoyl-CoA (CoA 22:6(7Z,10Z,13Z,16Z,19Z);O) + H+ + Nicotinamide adenine dinucleotide phosphate - reduced -> (3R)-hydroxy-(7Z,10Z,13Z,16Z,19Z)-docosapentaenoyl-CoA (CoA 22:5(7Z,10Z,13Z,16Z,19Z);O) + Nicotinamide adenine dinucleotide phosphate in the cytosol. 3-oxoacyl-CoA reductase (CoA 22:5(7Z,10Z,13Z,16Z,19Z);O) (EC 1.1.1.330), encoded by DHB12 [HSD17B12].
- (3R)-hydroxy-(7Z,10Z,13Z,16Z,19Z)-docosapentaenoyl-CoA (CoA 22:5(7Z,10Z,13Z,16Z,19Z);O) -> (2E,7Z,10Z,13Z,16Z,19Z)-docosahexaenoyl-CoA (CoA 22:6(2E,7Z,10Z,13Z,16Z,19Z)) + H2O in the cytosol. 3(R)-hydroxyacyl-CoA dehydratase (CoA 22:5(7Z,10Z,13Z,16Z,19Z);O) (EC 4.2.1.134), encoded by HACD3.
- (2E,7Z,10Z,13Z,16Z,19Z)-docosahexaenoyl-CoA (CoA 22:6(2E,7Z,10Z,13Z,16Z,19Z)) + H+ + Nicotinamide adenine dinucleotide phosphate - reduced -> (7Z,10Z,13Z,16Z,19Z)-docosapentaenoyl-CoA (CoA 22:5(7Z,10Z,13Z,16Z,19Z)) + Nicotinamide adenine dinucleotide phosphate in the cytosol. Trans-2,3-enoyl-CoA reductase (CoA 22:6(2E,7Z,10Z,13Z,16Z,19Z)) (EC 1.3.1.93), encoded by TECR.
- 3-oxo-(12Z,15Z,18Z,21Z)-tetracosatetraenoyl-CoA (CoA 24:5(12Z,15Z,18Z,21Z);O) + H+ + Nicotinamide adenine dinucleotide phosphate - reduced -> (3R)-hydroxy-(12Z,15Z,18Z,21Z)-tetracosatetraenoyl-CoA (CoA 24:4(12Z,15Z,18Z,21Z);O) + Nicotinamide adenine dinucleotide phosphate in the cytosol. 3-oxoacyl-CoA reductase (CoA 24:4(12Z,15Z,18Z,21Z);O) (EC 1.1.1.330), encoded by DHB12 [HSD17B12].
- (3R)-hydroxy-(12Z,15Z,18Z,21Z)-tetracosatetraenoyl-CoA (CoA 24:4(12Z,15Z,18Z,21Z);O) -> (2E,12Z,15Z,18Z,21Z)-tetracosapentaenoyl-CoA (CoA 24:5(2E,12Z,15Z,18Z,21Z)) + H2O in the cytosol. 3(R)-hydroxyacyl-CoA dehydratase (CoA 24:4(12Z,15Z,18Z,21Z);O) (EC 4.2.1.134), encoded by HACD3.
- (2E,12Z,15Z,18Z,21Z)-tetracosapentaenoyl-CoA (CoA 24:5(2E,12Z,15Z,18Z,21Z)) + H+ + Nicotinamide adenine dinucleotide phosphate - reduced -> (12Z,15Z,18Z,21Z)-tetracosatetraenoyl-CoA (CoA 24:4(12Z,15Z,18Z,21Z)) + Nicotinamide adenine dinucleotide phosphate in the cytosol. Trans-2,3-enoyl-CoA reductase (CoA 24:5(2E,12Z,15Z,18Z,21Z)) (EC 1.3.1.93), encoded by TECR.
- 3-oxo-(9Z,12Z,15Z,18Z,21Z)-tetracosapentaenoyl-CoA (CoA 20:6(9Z,12Z,15Z,18Z,21Z);O) + H+ + Nicotinamide adenine dinucleotide phosphate - reduced -> (3R)-hydroxy-(9Z,12Z,15Z,18Z,21Z)-tetracosapentaenoyl-CoA (CoA 20:5(9Z,12Z,15Z,18Z,21Z);O) + Nicotinamide adenine dinucleotide phosphate in the cytosol. 3-oxoacyl-CoA reductase (CoA 24:5(9Z,12Z,15Z,18Z,21Z);O) (EC 1.1.1.330), encoded by DHB12 [HSD17B12].
- (3R)-hydroxy-(9Z,12Z,15Z,18Z,21Z)-tetracosapentaenoyl-CoA (CoA 20:5(9Z,12Z,15Z,18Z,21Z);O) -> (2E,9Z,12Z,15Z,18Z,21Z)-tetracosahexaenoyl-CoA (CoA 24:6(2E,9Z,12Z,15Z,18Z,21Z)) + H2O in the cytosol. 3(R)-hydroxyacyl-CoA dehydratase (CoA 24:5(9Z,12Z,15Z,18Z,21Z);O) (EC 4.2.1.134), encoded by HACD3.
- (2E,9Z,12Z,15Z,18Z,21Z)-tetracosahexaenoyl-CoA (CoA 24:6(2E,9Z,12Z,15Z,18Z,21Z)) + H+ + Nicotinamide adenine dinucleotide phosphate - reduced -> (9Z,12Z,15Z,18Z,21Z)-tetracosapentaenoyl-CoA (CoA 24:5(9Z,12Z,15Z,18Z,21Z)) + Nicotinamide adenine dinucleotide phosphate in the cytosol. Trans-2,3-enoyl-CoA reductase (CoA 24:6(2E,9Z,12Z,15Z,18Z,21Z)) (EC 1.3.1.93), encoded by TECR.

Genes: TECR, HACD3, DHB12